One subsystem of LPlantarum (Anna-cell/mimeco), a genome-scale metabolic model of an organism or community that the file does not name: 4 reactions and 10 genes.

1. Ethanol:NADP+ oxidoreductase, EC 1.1.1.2
   NADP + Ethanol ⇌ H+ + NADPH + Acetaldehyde  (cytosol)
   Genes: WP_022638266.1 or WP_033099007.1

2. Glycerol:NADP+ oxidoreductase, EC 1.1.1.21, 1.1.1.139
   NADP + Glycerol ⇌ H+ + NADPH + D-Glyceraldehyde  (cytosol)
   Genes: WP_003642161.1 or WP_003642162.1 or WP_003642522.1 or WP_003643430.1 or WP_003643521.1 or WP_013355859.1 or WP_013355876.1 or WP_022638266.1 or WP_022638522.1 or WP_033099007.1

3. indole-3-ethanol:NADP+ oxidoreductase, EC 1.1.1.2
   NADP + Tryptophol ⇌ H+ + NADPH + Indoleacetaldehyde  (cytosol)
   Genes: WP_022638266.1 or WP_033099007.1

4. 6-Hydroxyhexanoate:NADP+ oxidoreductase, EC 1.1.1.2
   NADP + 6-Hydroxyhexanoate ⇌ H+ + NADPH + 6-Oxohexanoate  (cytosol)
   Genes: WP_022638266.1 or WP_033099007.1

Genes: WP_022638266.1, WP_033099007.1, WP_003642161.1, WP_003642162.1, WP_003642522.1, WP_003643430.1, WP_003643521.1, WP_013355859.1, WP_013355876.1, WP_022638522.1

Subsystem: erythritol biosynthesis I